Sulfur metabolism in an organism or community that the file does not name
Subsystem of Model Exported from COBRA Toolbox (emilpaulitz/PCM), a genome-scale metabolic model of an organism or community that the file does not name. It holds 10 reactions and 5 genes.

reaction | equation | compartment | EC | gene rule | PMID
sulfite:oxygen oxidoreductase | H2O, water + O2, oxygen + Sulfite + 0.447731 prot_standard -> Hydrogen peroxide + Sulfate | chloroplast | 1.8.3.1 | - | -
O3-acetyl-L-serine:hydrogen-sulfide 2-amino-2-carboxyethyltransferase; | O-Acetyl-L-serine + Hydrosulfide + 0.0413889 prot_G00609 -> Acetate + Cysteine | chloroplast | 2.5.1.47 | ATShahdara_2G41760 | -
3'-phospho-5'-adenylyl sulfate 3'-phosphohydrolase | H2O, water + 3'-Phosphoadenylyl sulfate + 0.447731 prot_standard -> Orthophosphate + 4 H+, proton + Adenosine 5-phosphosulfate | chloroplast | 3.1.3.7 | - | -
ATP:adenylylsulfate 3'-phosphotransferase | Adenosine 5-triphosphate + 3 H+, proton + Adenosine 5-phosphosulfate + 0.165483 prot_Q43295 -> Adenosine 5-diphosphate + 3'-Phosphoadenylyl sulfate | chloroplast | 2.7.1.25 | At2g14750 | -
ATP:adenylylsulfate 3'-phosphotransferase | Adenosine 5-triphosphate + 3 H+, proton + Adenosine 5-phosphosulfate + 0.17765 prot_O49196 -> Adenosine 5-diphosphate + 3'-Phosphoadenylyl sulfate | chloroplast | 2.7.1.25 | At4g39940 | -
ATP:adenylylsulfate 3'-phosphotransferase | Adenosine 5-triphosphate + 3 H+, proton + Adenosine 5-phosphosulfate + 0.18925 prot_Q84JF0 -> Adenosine 5-diphosphate + 3'-Phosphoadenylyl sulfate | chloroplast | 2.7.1.25 | At5g67520 | -
O4-succinyl-L-homoserine:hydrogen sulfide S-(3-amino-3-carboxypropyl)transferase; | H+, proton + O-Succinyl-L-homoserine + Hydrosulfide + 0.447731 prot_standard -> Succinate + Homocysteine | chloroplast | 2.5.1.48 | - | -
succinyl-CoA:L-homoserine O-succinyltransferase | H+, proton + Succinyl-CoA + Homoserine + 0.447731 prot_standard -> O-Succinyl-L-homoserine + Coenzyme A | chloroplast | 2.3.1.46 | - | -
succinyl-CoA:L-homoserine O-succinyltransferase (reversible) | O-Succinyl-L-homoserine + Coenzyme A + 0.447731 prot_standard -> H+, proton + Succinyl-CoA + Homoserine | chloroplast | 2.3.1.46 | - | -
adenylylsulfate sulfohydrolase | H2O, water + Adenosine 5-phosphosulfate + 0.0915814 prot_Q8GUN2 -> Adenosine 5-monophosphate + 2 H+, proton + Sulfate | chloroplast | 3.6.2.1 | At3g56490 | -

Genes: At2g14750, At4g39940, At5g67520, At3g56490, ATShahdara_2G41760